Lactobacillus plantarum 2165 (Tjmoutinho/Lactobacillus): Pantothenate and CoA biosynthesis
Organism: Lactiplantibacillus plantarum 2165
11 reactions and 8 genes.
The model file names no subsystems; reactions are grouped by the subsystem or pathway that their identifiers have in BiGG, VMH, KEGG or MetaCyc, so a group may be only a fragment of its pathway.

1. ATP:pantothenate 4'-phosphotransferase (rxn12510_c), EC 2.7.1.33
   ATP + PAN <=> ADP + H+ + 4-phosphopantothenate  (cytosol)
   Genes: 1385855_._3_._peg_._71 or 1385855_._3_._peg_._71

2. (R)-4'-Phosphopantothenate:L-cysteine ligase (rxn09177_c), EC 6.3.2.5
   CTP + L-Cysteine + 4-phosphopantothenate => PPi + CMP + 2 H+ + (R)-4'-Phosphopantothenoyl-L-cysteine  (cytosol)
   Genes: 1385855_._3_._peg_._1694

3. ATP:pantothenate 4'-phosphotransferase (rxn03047_c), EC 2.7.1.33
   ATP + N-Pantothenoylcysteine <=> ADP + H+ + (R)-4'-Phosphopantothenoyl-L-cysteine  (cytosol)
   Genes: 1385855_._3_._peg_._71

4. N-[(R)-4'-Phosphopantothenoyl]-L-cysteine carboxy-lyase (rxn02341_c), EC 4.1.1.36
   H+ + (R)-4'-Phosphopantothenoyl-L-cysteine => CO2 + Phosphopantetheine  (cytosol)
   Genes: 1385855_._3_._peg_._1694 and 1385855_._3_._peg_._1694

5. ATP:pantetheine-4'-phosphate adenylyltransferase (rxn02175_c), EC 2.7.7.3
   ATP + Phosphopantetheine <=> PPi + Dephospho-CoA  (cytosol)
   Genes: 1385855_._3_._peg_._3161

6. ATP:dephospho-CoA 3'-phosphotransferase (rxn00100_c), EC 2.7.1.24
   ATP + Dephospho-CoA => ADP + CoA + H+  (cytosol)
   Genes: 1385855_._3_._peg_._1830

7. ATP:pantothenate 4'-phosphotransferase (rxn02128_c), EC 2.7.1.33, 2.7.1.34
   ATP + Pantetheine <=> ADP + H+ + Phosphopantetheine  (cytosol)
   Genes: 1385855_._3_._peg_._71

8. (R)-4'-Phosphopantothenate:L-cysteine ligase (rxn12512_c), EC 6.3.2.5, 6.3.2.51
   ATP + L-Cysteine + 4-phosphopantothenate => PPi + AMP + 2 H+ + (R)-4'-Phosphopantothenoyl-L-cysteine  (cytosol)
   Genes: 1385855_._3_._peg_._1694

9. (R)-Pantoate:NADP+ 2-oxidoreductase (rxn01790_c), EC 1.1.1.169
   NADP + Pantoate <=> NADPH + H+ + 2-Dehydropantoate  (cytosol)
   Genes: (1385855_._3_._peg_._1905 or 1385855_._3_._peg_._2151 or 1385855_._3_._peg_._2462) or (1385855_._3_._peg_._1905 or 1385855_._3_._peg_._2151 or 1385855_._3_._peg_._2462)

10. 5,10-Methylenetetrahydrofolate:3-methyl-2-oxobutanoate hydroxymethyltransferase (rxn00912_c), EC 2.1.2.11
   H2O + 3-Methyl-2-oxobutanoate + 5-10-Methylenetetrahydrofolate <=> Tetrahydrofolate + 2-Dehydropantoate  (cytosol)
   Genes: 1385855_._3_._peg_._771

11. CoA:apo-[acyl-carrier-protein] pantetheinephosphotransferase (rxn06023_c), EC 2.7.8.-, 2.7.8.7
   CoA + apo-ACP => Adenosine 3-5-bisphosphate + ACP  (cytosol)

Genes: 1385855_._3_._peg_._1694, 1385855_._3_._peg_._1830, 1385855_._3_._peg_._3161, 1385855_._3_._peg_._71, 1385855_._3_._peg_._1905, 1385855_._3_._peg_._2151, 1385855_._3_._peg_._2462, 1385855_._3_._peg_._771